# Triacylglycerol Metabolism TG(15:0/16:0/24:0) (SMP0006998, PW007856)

Organism: Saccharomyces cerevisiae
Category: Metabolite Pathway / Metabolic

## Summary
A triglyceride (TG, triacylglycerol, TAG, or triacylglyceride) is an ester derived from glycerol and three fatty acids. The biosynthesis of triacylglycerol is localized to the endoplasmic reticulum membrane and starts with glycerol 3-phosphate reacting with acyl-CoA through a glycerol-3-phosphate O-acyltransferase resulting in the release of lysophosphatidic acid (LPA). This, in turn, reacts with an acyl-CoA through a lipase complex resulting in the release of CoA and phosphatidic acid. Phosphatidic acid reacts with water through a phosphatidic acid phosphohydrolase 1 resulting in the release of a phosphate and a diacylglycerol. This reaction can be reversed through a CTP-dependent diacylglycerol kinase. The diacylglycerol reacts in the endoplasmic reticulum with an acyl-CoA through a diacylglycerol O-acyltransferase resulting in the release of coenzyme A and a triacylglycerol. Triacylglycerol metabolism begins with a reaction with water through lipase resulting in the release of a fatty acid, hydrogen ion, and a diacylglycerol. Diacylglycerol then reacts with a lipase 3 resulting in the release of a fatty acid and a monoacylglycerol. Monoacylglycerol reacts with monoglyceride lipase resulting in the release of a fatty acid in glycerol.

## Proteins
Lipase 3 (TGL3, P40308); Lipase 2 (TGL2, P54857); Lipase 5 (TGL5, Q12043); Lipase 4 (TGL4, P36165); Diacylglycerol O-acyltransferase 1 (DGA1, Q08650); Sterol esterase TGL1 (TGL1, P34163); Monoglyceride lipase (YJU3, P28321); Glycerol-3-phosphate O-acyltransferase 2 (GPT2, P36148); Glycerol-3-phosphate O-acyltransferase 1 (SCT1, P32784); acyl-CoA:lyso-phospholipid acyltransferase (ALE1, Q08548); Probable 1-acyl-sn-glycerol-3-phosphate acyltransferase (SLC1, P33333); Lysophosphatidic acid:oleoyl-CoA acyltransferase 1 (LOA1, Q06508); glycerol-3-phosphate O-acyltransferase / dihydroxyacetone phosphate acyltransferase (GPT2, P36148); CTP-dependent diacylglycerol kinase 1 (DGK1, Q12382); Phosphatidic acid phosphohydrolase 1 (PAH1, P32567)

## Metabolites
CDP; Coenzyme A; Cytidine triphosphate; DG(15:0/24:0/0:0); Fatty Acid; Glycerol; Glycerol 3-phosphate; Hydrogen Ion; LPA(15:0/0:0); MG(16:0/0:0/0:0); PA(15:0/16:0); Palmitic acid; Phosphate; TG(15:0/16:0/24:0); Water; long-chain fatty acyl-CoA

## Reactions and transport
1. long-chain fatty acyl-CoA + Glycerol 3-phosphate => Coenzyme A + LPA(15:0/0:0); catalysed by glycerol-3-phosphate O-acyltransferase / dihydroxyacetone phosphate acyltransferase (GPT2); EC 2.3.1.15,2.3.1.42
2. long-chain fatty acyl-CoA + LPA(15:0/0:0) => Coenzyme A + PA(15:0/16:0); catalysed by oleoyl-CoA: lysophosphatidate acyltransferase (LOA1, ALE1, TGL4, SLC1, TGL5); EC 2.3.1.23,2.3.1.51
3. Water + PA(15:0/16:0) => DG(15:0/24:0/0:0) + Phosphate; catalysed by Phosphatidic acid phosphohydrolase 1 (PAH1); EC 3.1.3.4
4. Water + DG(15:0/24:0/0:0) => Palmitic acid + Hydrogen Ion + MG(16:0/0:0/0:0); catalysed by Lipase 3 (TGL3); EC 3.1.1.3
5. Water + MG(16:0/0:0/0:0) => Glycerol + Palmitic acid + Hydrogen Ion; catalysed by Monoglyceride lipase (YJU3); EC 3.1.1.23
6. DG(15:0/24:0/0:0) + MG(16:0/0:0/0:0) => TG(15:0/16:0/24:0)
7. Water + TG(15:0/16:0/24:0) => Hydrogen Ion + DG(15:0/24:0/0:0) + Fatty Acid; catalysed by triacylglycerol lipase complex (TGL3, TGL4, TGL5, TGL1, TGL2); EC 3.1.1.13
8. Cytidine triphosphate + DG(15:0/24:0/0:0) => CDP + Hydrogen Ion + PA(15:0/16:0); catalysed by CTP-dependent diacylglycerol kinase 1 (DGK1); EC 2.7.1.174
9. DG(15:0/24:0/0:0) + long-chain fatty acyl-CoA => Coenzyme A + TG(15:0/16:0/24:0); catalysed by Diacylglycerol O-acyltransferase 1 (DGA1); EC 2.3.1.20,2.3.1.22
10. long-chain fatty acyl-CoA + Glycerol 3-phosphate => Coenzyme A + LPA(15:0/0:0); catalysed by Glycerol-3-phosphate O-acyltransferase (GPT2, SCT1); EC 2.3.1.15,2.3.1.42

## References
PMID 10515935, PMID 16916618, PMID 16267052, PMID 11544256, PMID 8196765, PMID 24374639, PMID 7608137, PMID 1332308, PMID 9169874, PMID 8972579, PMID 8203164, PMID 8408076, PMID 9169867, PMID 9200815